A KEGG organism pathway
Organism: Burkholderia pseudomallei MSHR146 (Prokaryotes > Bacteria > Betaproteobacteria > Burkholderia) (part 4 of 10)
Genes are placed on KEGG's reference pathway by orthology. The organism may not use every step.

## Reaction sequence 44
1) D-Ribulose 5-phosphate <=> D-Arabinose 5-phosphate. D-Arabinose 5-phosphate <=> D-Ribulose 5-phosphate (R01530, EC 5.3.1.13). Catalysed by arabinose-5-phosphate isomerase: BBN_2989, BBN_668.
2) D-Arabinose 5-phosphate <=> 3-Deoxy-D-manno-octulosonate 8-phosphate. 3-Deoxy-D-manno-octulosonate 8-phosphate + Orthophosphate <=> Phosphoenolpyruvate + D-Arabinose 5-phosphate + H2O (R03254, EC 2.5.1.55). Catalysed by 2-dehydro-3-deoxyphosphooctonate aldolase (KDO 8-P synthase): kdsA (BBN_1169), kdsA (BBN_666).
3) 3-Deoxy-D-manno-octulosonate 8-phosphate <=> 3-Deoxy-D-manno-octulosonate. 3-Deoxy-D-manno-octulosonate 8-phosphate + H2O <=> 3-Deoxy-D-manno-octulosonate + Orthophosphate (R03350, EC 3.1.3.45). Catalysed by 3-deoxy-D-manno-octulosonate 8-phosphate phosphatase (KDO 8-P phosphatase): BBN_2990, BBN_667.
4) 3-Deoxy-D-manno-octulosonate <=> CMP-3-deoxy-D-manno-octulosonate. CTP + 3-Deoxy-D-manno-octulosonate <=> Diphosphate + CMP-3-deoxy-D-manno-octulosonate (R03351, EC 2.7.7.38). Catalysed by 3-deoxy-manno-octulosonate cytidylyltransferase (CMP-KDO synthetase): kdsB (BBN_2695).

## Reaction sequence 45
1) beta-D-Glucose 6-phosphate <=> D-Glucono-1,5-lactone 6-phosphate. Reaction R02736 (zwf), as in step 1 of reaction sequence 6.
2) D-Glucono-1,5-lactone 6-phosphate <=> 6-Phospho-D-gluconate. Reaction R02035 (BBN_829, BBN_2462), as in step 2 of reaction sequence 6.
3) 6-Phospho-D-gluconate <=> 2-Dehydro-3-deoxy-6-phospho-D-gluconate. 6-Phospho-D-gluconate <=> 2-Dehydro-3-deoxy-6-phospho-D-gluconate + H2O (R02036, EC 4.2.1.12). Catalysed by phosphogluconate dehydratase: edd (BBN_501).
4) 2-Dehydro-3-deoxy-6-phospho-D-gluconate <=> D-Glyceraldehyde 3-phosphate + Pyruvate (R05605, EC 4.1.2.14). Catalysed by 2-dehydro-3-deoxyphosphogluconate aldolase / (4S)-4-hydroxy-2-oxoglutarate aldolase: eda (BBN_502).

## Reaction sequence 46
1) Sulfate <=> Adenylyl sulfate. ATP + Sulfate <=> Diphosphate + Adenylyl sulfate (R00529, EC 2.7.7.4). Catalysed by sulfate adenylyltransferase subunit 1: cysN (BBN_2610); sulfate adenylyltransferase subunit 2: cysD (BBN_1242), cysD (BBN_2611).
2) Adenylyl sulfate <=> 3'-Phosphoadenylyl sulfate. ATP + Adenylyl sulfate <=> ADP + 3'-Phosphoadenylyl sulfate (R00509, EC 2.7.1.25). Catalysed by adenylylsulfate kinase: cysC (BBN_1090), cysC (BBN_1226), BBN_1669, cysC (BBN_5393).
3) 3'-Phosphoadenylyl sulfate <=> Sulfite. Thioredoxin + 3'-Phosphoadenylyl sulfate <=> Thioredoxin disulfide + Sulfite + Adenosine 3',5'-bisphosphate (R02021, EC 1.8.4.8). Catalysed by phosphoadenosine phosphosulfate reductase: BBN_2612.
4) Sulfite <=> Hydrogen sulfide. Hydrogen sulfide + 3 NADP+ + 3 H2O <=> Sulfite + 3 NADPH + 3 H+ (R00858, EC 1.8.1.2). Catalysed by sulfite reductase (NADPH) flavoprotein alpha-component: BBN_4671, BBN_4909; sulfite reductase (NADPH) hemoprotein beta-component: BBN_2253, BBN_2614.

## Reaction sequence 47
1) Glycine + Lipoylprotein <=> [Protein]-S8-aminomethyldihydrolipoyllysine + CO2 (R03425, EC 1.4.4.2). Catalysed by glycine cleavage system P protein (glycine dehydrogenase): gcvP (BBN_61).
2) [Protein]-S8-aminomethyldihydrolipoyllysine + Tetrahydrofolate <=> Dihydrolipoylprotein + 5,10-Methylenetetrahydrofolate + Ammonia (R04125, EC 2.1.2.10). Catalysed by glycine cleavage system T protein (aminomethyltransferase): gcvT (BBN_63).
3) Dihydrolipoylprotein <=> Lipoylprotein. Dihydrolipoylprotein + NAD+ <=> Lipoylprotein + NADH + H+ (R03815, EC 1.8.1.4). Catalysed by dihydrolipoyl dehydrogenase: lpdA.
4) From the substrate of step 2: Glycine + Tetrahydrofolate <=> Ammonia + 5,10-Methylenetetrahydrofolate. Glycine + Tetrahydrofolate + NAD+ <=> 5,10-Methylenetetrahydrofolate + Ammonia + CO2 + NADH + H+ (R01221, EC 1.4.1.27). Catalysed by glycine cleavage system P protein (glycine dehydrogenase): gcvP; dihydrolipoyl dehydrogenase: lpdA; glycine cleavage system T protein (aminomethyltransferase): gcvT; glycine cleavage system H protein: gcvH (BBN_62).

## Reaction sequence 48
1) Catechol <=> cis,cis-Muconate. Catechol + Oxygen <=> cis,cis-Muconate (R00817, EC 1.13.11.1). Catalysed by catechol 1,2-dioxygenase: catA (BBN_5356).
2) cis,cis-Muconate <=> (S)-5-Oxo-2,5-dihydrofuran-2-acetate (R06989, EC 5.5.1.1). Catalysed by muconate cycloisomerase: catB (BBN_5355).
3) (S)-5-Oxo-2,5-dihydrofuran-2-acetate <=> 2-Oxo-2,3-dihydrofuran-5-acetate (R06990, EC 5.3.3.4). Catalysed by muconolactone D-isomerase: catC (BBN_5357).
4) 2-Oxo-2,3-dihydrofuran-5-acetate <=> 3-Oxoadipate. 2-Oxo-2,3-dihydrofuran-5-acetate + H2O <=> 3-Oxoadipate (R02991, EC 3.1.1.24). Catalysed by 3-oxoadipate enol-lactonase: pcaD (BBN_5902).

## Reaction sequence 49
1) 3-Methyl-2-oxobutanoic acid + Acetyl-CoA <=> alpha-Isopropylmalate. alpha-Isopropylmalate + CoA <=> Acetyl-CoA + 3-Methyl-2-oxobutanoic acid + H2O (R01213, EC 2.3.3.13). Catalysed by 2-isopropylmalate synthase: leuA (BBN_2383), leuA (BBN_3021).
2) alpha-Isopropylmalate => (2R,3S)-3-Isopropylmalate. alpha-Isopropylmalate <=> 2-Isopropylmaleate + H2O (R03968, EC 4.2.1.33). Catalysed by 3-isopropylmalate/(R)-2-methylmalate dehydratase large subunit: leuC (BBN_5161); 3-isopropylmalate/(R)-2-methylmalate dehydratase small subunit: leuD (BBN_5159). Then: (2R,3S)-3-Isopropylmalate <=> 2-Isopropylmaleate + H2O (R04001, EC 4.2.1.33). Catalysed by 3-isopropylmalate/(R)-2-methylmalate dehydratase large subunit: leuC; 3-isopropylmalate/(R)-2-methylmalate dehydratase small subunit: leuD.
3) (2R,3S)-3-Isopropylmalate <=> 4-Methyl-2-oxopentanoate. (2R,3S)-3-Isopropylmalate + NAD+ <=> (2S)-2-Isopropyl-3-oxosuccinate + NADH + H+ (R04426, EC 1.1.1.85). Catalysed by 3-isopropylmalate dehydrogenase: leuB (BBN_5158). Then: 4-Methyl-2-oxopentanoate + CO2 <=> (2S)-2-Isopropyl-3-oxosuccinate (R01652). Non-enzymatic.

## Reaction sequence 50 (genes listed for only part of it)
1) Acetyl-CoA <=> Malonyl-CoA. ATP + Acetyl-CoA + HCO3- <=> ADP + Orthophosphate + Malonyl-CoA (R00742, EC 6.4.1.2). Catalysed by acetyl-CoA carboxylase, biotin carboxylase subunit: accC (BBN_3578), accC (BBN_449); acetyl-CoA carboxylase carboxyl transferase subunit alpha: accA (BBN_1217); acetyl-CoA carboxylase carboxyl transferase subunit beta: accD (BBN_5149); acetyl-CoA carboxylase biotin carboxyl carrier protein: BBN_3579, accB (BBN_450).
2) Malonyl-CoA <=> Malonyl-[acyl-carrier protein]. Malonyl-CoA + Acyl-carrier protein <=> CoA + Malonyl-[acyl-carrier protein] (R01626, EC 2.3.1.39). Catalysed by [acyl-carrier-protein] S-malonyltransferase: mdcH (BBN_2234), fabD (BBN_993).
3) From the substrate of step 1: Acetyl-CoA <=> Acetyl-[acyl-carrier protein]. Reaction R01624. No gene is listed for this step.
4) Acetyl-[acyl-carrier protein] + Malonyl-[acyl-carrier protein] <=> Acetoacetyl-[acp]. Reaction R04355 (fabF), as in step 1 of reaction sequence 1.
  Alternative to steps 3-4: Acetyl-CoA + Malonyl-[acyl-carrier protein] <=> Acetoacetyl-[acp]. Acetyl-CoA + Malonyl-[acyl-carrier protein] <=> Acetoacetyl-[acp] + CoA + CO2 (R10707, EC 2.3.1.180). Catalysed by 3-oxoacyl-[acyl-carrier-protein] synthase III: pqsD (BBN_3884), fabH (BBN_992).

## Reaction sequence 51
1) L-Tryptophan <=> 7-Chloro-L-tryptophan. L-Tryptophan + FADH2 + Cl- + Oxygen + H+ <=> 7-Chloro-L-tryptophan + FAD + 2 H2O (R09570, EC 1.14.19.9). Catalysed by tryptophan 7-halogenase: prnA (BBN_5475).
2) 7-Chloro-L-tryptophan <=> Monodechloroaminopyrrolnitrin. 7-Chloro-L-tryptophan + Oxygen <=> Monodechloroaminopyrrolnitrin + CO2 + 2 H2O (R11105). Catalysed by monodechloroaminopyrrolnitrin synthase: prnA (BBN_5476).
3) Monodechloroaminopyrrolnitrin <=> Aminopyrrolnitrin. Monodechloroaminopyrrolnitrin + FADH2 + Cl- + Oxygen + H+ <=> Aminopyrrolnitrin + FAD + 2 H2O (R11106, EC 1.14.19.-). Catalysed by tetracycline 7-halogenase / FADH2 O2-dependent halogenase: BBN_4474, BBN_5477.
4) Aminopyrrolnitrin <=> Pyrrolnitrin. Aminopyrrolnitrin + 2 NADPH + 2 Oxygen + 2 H+ <=> Pyrrolnitrin + 2 NADP+ + 2 H2O (R11107, EC 1.14.13.-). Catalysed by aminopyrrolnitrin oxygenase: BBN_5478.

## Reaction sequence 52
1) D-Glucose 1-phosphate <=> dTDP-glucose. dTTP + D-Glucose 1-phosphate <=> Diphosphate + dTDP-glucose (R02328, EC 2.7.7.24). Catalysed by glucose-1-phosphate thymidylyltransferase: rfbA (BBN_756).
2) dTDP-glucose <=> dTDP-4-oxo-6-deoxy-D-glucose. dTDP-glucose <=> dTDP-4-oxo-6-deoxy-D-glucose + H2O (R06513, EC 4.2.1.46). Catalysed by dTDP-glucose 4,6-dehydratase: rfbB (BBN_755).
3) dTDP-4-oxo-6-deoxy-D-glucose <=> dTDP-4-dehydro-beta-L-rhamnose (R06514, EC 5.1.3.13). Catalysed by dTDP-4-dehydrorhamnose 3,5-epimerase: rfbC (BBN_757).
4) dTDP-4-dehydro-beta-L-rhamnose <=> dTDP-L-rhamnose. dTDP-L-rhamnose + NADP+ <=> dTDP-4-dehydro-beta-L-rhamnose + NADPH + H+ (R02777, EC 1.1.1.133). Catalysed by dTDP-4-dehydrorhamnose reductase: rfbD (BBN_758).

## Reaction sequence 53
1) Octanoyl-[acp] <=> [Lipoyl-carrier protein E2]-N6-octanoyl-L-lysine. Octanoyl-[acp] + Lipoyl-carrier protein E2 <=> [Lipoyl-carrier protein E2]-N6-octanoyl-L-lysine + Acyl-carrier protein (R12427, EC 2.3.1.181). Catalysed by lipoyl(octanoyl) transferase: lipB (BBN_3119).
2) [Lipoyl-carrier protein E2]-N6-octanoyl-L-lysine <=> Enzyme N6-(dihydrolipoyl)lysine. [Lipoyl-carrier protein E2]-N6-octanoyl-L-lysine + [Fe-S] cluster scaffold protein carrying a [4Fe-4S]2+ cluster + 2 S-Adenosyl-L-methionine + 2 Reduced [2Fe-2S] ferredoxin + 8 H+ <=> Enzyme N6-(dihydrolipoyl)lysine + [Fe-S] cluster scaffold protein + 2 Hydrogen sulfide + 4 Fe2+ + 2 L-Methionine + 2 5'-Deoxyadenosine + 2 Oxidized [2Fe-2S] ferredoxin (R12423, EC 2.8.1.8). Catalysed by lipoyl synthase: lipA (BBN_3118).
3) From the substrate of step 1: Octanoyl-[acp] <=> [Glycine cleavage system H]-N6-octanoyl-L-lysine. Octanoyl-[acp] + Glycine cleavage system H <=> [Glycine cleavage system H]-N6-octanoyl-L-lysine + Acyl-carrier protein (R12428, EC 2.3.1.181). Catalysed by lipoyl(octanoyl) transferase: lipB.
4) [Glycine cleavage system H]-N6-octanoyl-L-lysine <=> Dihydrolipoylprotein. [Glycine cleavage system H]-N6-octanoyl-L-lysine + [Fe-S] cluster scaffold protein carrying a [4Fe-4S]2+ cluster + 2 S-Adenosyl-L-methionine + 2 Reduced [2Fe-2S] ferredoxin + 8 H+ <=> Dihydrolipoylprotein + [Fe-S] cluster scaffold protein + 2 Hydrogen sulfide + 4 Fe2+ + 2 L-Methionine + 2 5'-Deoxyadenosine + 2 Oxidized [2Fe-2S] ferredoxin (R12424, EC 2.8.1.8). Catalysed by lipoyl synthase: lipA.

## Reaction sequence 54
1) Hydroxyproline <=> cis-4-Hydroxy-D-proline (R03296, EC 5.1.1.8). Catalysed by 4-hydroxyproline epimerase: BBN_3728.
2) cis-4-Hydroxy-D-proline <=> 1-Pyrroline-4-hydroxy-2-carboxylate. cis-4-Hydroxy-D-proline + Acceptor <=> 1-Pyrroline-4-hydroxy-2-carboxylate + Reduced acceptor (R11428, EC 1.5.99.-). Catalysed by D-hydroxyproline dehydrogenase subunit beta: BBN_3729; D-hydroxyproline dehydrogenase subunit alpha: BBN_3731; D-hydroxyproline dehydrogenase subunit gamma: BBN_3730.
3) 1-Pyrroline-4-hydroxy-2-carboxylate <=> 2,5-Dioxopentanoate. 1-Pyrroline-4-hydroxy-2-carboxylate + H2O <=> 2,5-Dioxopentanoate + Ammonia (R02280, EC 3.5.4.22). Catalysed by 1-pyrroline-4-hydroxy-2-carboxylate deaminase: BBN_3727.
4) 2,5-Dioxopentanoate <=> 2-Oxoglutarate. 2,5-Dioxopentanoate + NADP+ + H2O <=> 2-Oxoglutarate + NADPH + H+ (R00264, EC 1.2.1.26, 1.2.1.3). Catalysed by aldehyde dehydrogenase (NAD+): BBN_1545, BBN_2551; 2,5-dioxopentanoate dehydrogenase: BBN_3725, BBN_5890.

## Reaction sequence 55
1) GMP <=> Guanosine. GMP + H2O <=> Guanosine + Orthophosphate (R01227, EC 3.1.3.5). Catalysed by 5'/3'-nucleotidase: surE.
2) Guanosine <=> Guanine. Guanosine + Orthophosphate <=> Guanine + alpha-D-Ribose 1-phosphate (R02147, EC 2.4.2.1). Catalysed by purine-nucleoside/S-methyl-5'-thioadenosine phosphorylase / adenosine deaminase: BBN_1528.
3) Guanine <=> Xanthine. Guanine + H2O <=> Xanthine + Ammonia (R01676, EC 3.5.4.3). Catalysed by guanine deaminase: guaD (BBN_890).
4) Xanthine <=> Urate. Reaction R02103 (xdhA, xdhB), as in step 7 of reaction sequence 30.

## Reaction sequence 56
1) 5-(2-Hydroxyethyl)-4-methylthiazole <=> 4-Methyl-5-(2-phosphooxyethyl)thiazole. ATP + 5-(2-Hydroxyethyl)-4-methylthiazole <=> ADP + 4-Methyl-5-(2-phosphooxyethyl)thiazole (R04448, EC 2.7.1.50). Catalysed by hydroxyethylthiazole kinase: BBN_4561.
2) New starting compound: 4-Amino-5-hydroxymethyl-2-methylpyrimidine <=> 4-Amino-2-methyl-5-(phosphooxymethyl)pyrimidine. ATP + 4-Amino-5-hydroxymethyl-2-methylpyrimidine <=> ADP + 4-Amino-2-methyl-5-(phosphooxymethyl)pyrimidine (R03471, EC 2.7.1.49). Catalysed by hydroxymethylpyrimidine/phosphomethylpyrimidine kinase: thiD (BBN_1282), thiD (BBN_4529), BBN_745.
3) 4-Amino-2-methyl-5-(phosphooxymethyl)pyrimidine <=> 4-Amino-5-hydroxymethyl-2-methylpyrimidine diphosphate. ATP + 4-Amino-2-methyl-5-(phosphooxymethyl)pyrimidine <=> ADP + 4-Amino-5-hydroxymethyl-2-methylpyrimidine diphosphate (R04509, EC 2.7.4.7). Catalysed by hydroxymethylpyrimidine/phosphomethylpyrimidine kinase: thiD, BBN_745.
4) 4-Amino-5-hydroxymethyl-2-methylpyrimidine diphosphate + 4-Methyl-5-(2-phosphooxyethyl)thiazole <=> Thiamin monophosphate. 4-Amino-5-hydroxymethyl-2-methylpyrimidine diphosphate + 4-Methyl-5-(2-phosphooxyethyl)thiazole <=> Diphosphate + Thiamin monophosphate (R03223, EC 2.5.1.3). Catalysed by thiamine-phosphate pyrophosphorylase: thiE (BBN_269), BBN_5258.

## Reaction sequence 57
1) Sedoheptulose 7-phosphate <=> D-glycero-alpha-D-manno-Heptose 7-phosphate (R09769, EC 5.3.1.28). Catalysed by D-sedoheptulose 7-phosphate isomerase: gmhA.
2) D-glycero-alpha-D-manno-Heptose 7-phosphate <=> D-glycero-alpha-D-manno-Heptose 1,7-bisphosphate. D-glycero-alpha-D-manno-Heptose 7-phosphate + ATP <=> D-glycero-alpha-D-manno-Heptose 1,7-bisphosphate + ADP (R09770, EC 2.7.1.168). Catalysed by D-glycero-alpha-D-manno-heptose-7-phosphate kinase: BBN_641.
3) D-glycero-alpha-D-manno-Heptose 1,7-bisphosphate <=> D-glycero-alpha-D-manno-Heptose 1-phosphate. D-glycero-alpha-D-manno-Heptose 1,7-bisphosphate + H2O <=> D-glycero-alpha-D-manno-Heptose 1-phosphate + Orthophosphate (R09771, EC 3.1.3.83). Catalysed by D-glycero-D-manno-heptose 1,7-bisphosphate phosphatase: BBN_2884, BBN_5751, gmhB.
4) D-glycero-alpha-D-manno-Heptose 1-phosphate <=> GDP-D-glycero-alpha-D-manno-heptose. D-glycero-alpha-D-manno-Heptose 1-phosphate + GTP <=> GDP-D-glycero-alpha-D-manno-heptose + Diphosphate (R09772, EC 2.7.7.71). Catalysed by D-glycero-alpha-D-manno-heptose 1-phosphate guanylyltransferase: BBN_643.

## Reaction sequence 58
1) 1,6-Anhydro-N-acetyl-beta-muramate <=> N-Acetylmuramic acid 6-phosphate. ATP + 1,6-Anhydro-N-acetyl-beta-muramate + H2O <=> ADP + N-Acetylmuramic acid 6-phosphate (R12755, EC 2.7.1.170). Catalysed by anhydro-N-acetylmuramic acid kinase: anmK (BBN_530).
2) N-Acetylmuramic acid 6-phosphate <=> N-Acetylmuramate. N-Acetylmuramic acid 6-phosphate + H2O <=> N-Acetylmuramate + Orthophosphate (R11785, EC 3.1.3.105). Catalysed by N-acetyl-D-muramate 6-phosphate phosphatase: gph (BBN_907).
3) N-Acetylmuramate <=> N-Acetylmuramic acid alpha-1-phosphate. N-Acetylmuramate + ATP <=> N-Acetylmuramic acid alpha-1-phosphate + ADP (R11024, EC 2.7.1.221). Catalysed by N-acetylmuramate 1-kinase: BBN_2893.
4) N-Acetylmuramic acid alpha-1-phosphate <=> UDP-N-acetylmuramate. N-Acetylmuramic acid alpha-1-phosphate + UTP <=> UDP-N-acetylmuramate + Diphosphate (R11025, EC 2.7.7.99). Catalysed by N-acetyl-alpha-D-muramate 1-phosphate uridylyltransferase: BBN_2894.

## Reaction sequence 59
1) 3-Phospho-D-glycerate <=> 3-Phosphonooxypyruvate. 3-Phospho-D-glycerate + NAD+ <=> 3-Phosphonooxypyruvate + NADH + H+ (R01513, EC 1.1.1.95). Catalysed by D-3-phosphoglycerate dehydrogenase / 2-oxoglutarate reductase: BBN_2326, BBN_3391.
2) 3-Phosphonooxypyruvate <=> O-Phospho-L-serine. O-Phospho-L-serine + 2-Oxoglutarate <=> 3-Phosphonooxypyruvate + L-Glutamate (R04173, EC 2.6.1.52). Catalysed by phosphoserine aminotransferase: serC (BBN_1240), serC (BBN_912).
3) O-Phospho-L-serine <=> L-Serine. O-Phospho-L-serine + H2O <=> L-Serine + Orthophosphate (R00582, EC 3.1.3.3). Catalysed by phosphoserine phosphatase: serB (BBN_1538), BBN_5982.

## Reaction sequence 60
1) Chorismate <=> Prephenate (R01715, EC 5.4.99.5). Catalysed by chorismate mutase: BBN_874; chorismate mutase / prephenate dehydratase: pheA (BBN_913).
2) Prephenate <=> Phenylpyruvate. Prephenate <=> Phenylpyruvate + H2O + CO2 (R01373, EC 4.2.1.51, 4.2.1.91). Catalysed by cyclohexadienyl dehydratase: pheC (BBN_30); chorismate mutase / prephenate dehydratase: pheA.
3) Phenylpyruvate <=> L-Phenylalanine. L-Phenylalanine + 2-Oxoglutarate <=> Phenylpyruvate + L-Glutamate (R00694, EC 2.6.1.57, 2.6.1.9). Catalysed by histidinol-phosphate aminotransferase: hisC, BBN_4166; aromatic-amino-acid transaminase: BBN_3759, tyrB.

## Reaction sequence 61
1) L-Glutamate <=> L-Glutamyl 5-phosphate. ATP + L-Glutamate <=> ADP + L-Glutamyl 5-phosphate (R00239, EC 2.7.2.11). Catalysed by glutamate 5-kinase: proB (BBN_430).
2) L-Glutamyl 5-phosphate <=> L-Glutamate 5-semialdehyde. L-Glutamate 5-semialdehyde + Orthophosphate + NADP+ <=> L-Glutamyl 5-phosphate + NADPH + H+ (R03313, EC 1.2.1.41). Catalysed by glutamate-5-semialdehyde dehydrogenase: proA (BBN_498).
3) L-Glutamate 5-semialdehyde <=> (S)-1-Pyrroline-5-carboxylate. L-Glutamate 5-semialdehyde <=> (S)-1-Pyrroline-5-carboxylate + H2O (R03314). Non-enzymatic.
4) (S)-1-Pyrroline-5-carboxylate <=> L-Proline. L-Proline + NADP+ <=> (S)-1-Pyrroline-5-carboxylate + NADPH + H+ (R01251, EC 1.5.1.2). Catalysed by pyrroline-5-carboxylate reductase: proC (BBN_590).

## Reaction sequence 62
1) Triacylglycerol <=> 1,2-Diacyl-sn-glycerol. Triacylglycerol + H2O <=> 1,2-Diacyl-sn-glycerol + Fatty acid (R02250, EC 3.1.1.3). Catalysed by triacylglycerol lipase: lipA (BBN_5199), lip (BBN_5820).
2) 1,2-Diacyl-sn-glycerol <=> 1-Acylglycerol. 1,2-Diacyl-sn-glycerol + H2O <=> 1-Acylglycerol + Fatty acid (R02687, EC 3.1.1.3). Catalysed by triacylglycerol lipase: lipA, lip.
3) 1-Acylglycerol <=> Glycerol. 1-Acylglycerol + H2O <=> Glycerol + Fatty acid (R01351, EC 3.1.1.23). Catalysed by acylglycerol lipase: BBN_927.

## Reaction sequence 63
1) alpha-D-Glucose <=> alpha-D-Glucose 6-phosphate. Reaction R01786 (glk), as in step 1 of reaction sequence 9.
2) alpha-D-Glucose 6-phosphate <=> D-Glucose 1-phosphate. D-Glucose 1-phosphate <=> alpha-D-Glucose 6-phosphate (R00959, EC 5.4.2.2). Catalysed by phosphomannomutase / phosphoglucomutase: BBN_775.
3) D-Glucose 1-phosphate <=> UDP-glucose. UTP + D-Glucose 1-phosphate <=> Diphosphate + UDP-glucose (R00289, EC 2.7.7.9). Catalysed by UTP--glucose-1-phosphate uridylyltransferase: galU (BBN_1978), galU (BBN_5134), galU (BBN_669).

## Reaction sequence 64
1) Choline <=> Betaine aldehyde. Choline + Acceptor <=> Betaine aldehyde + Reduced acceptor (R01025, EC 1.1.99.1). Catalysed by choline dehydrogenase: betA (BBN_4797).
2) Betaine aldehyde <=> Betaine. Betaine aldehyde + NAD+ + H2O <=> Betaine + NADH + 2 H+ (R02565, EC 1.2.1.8). Catalysed by betaine-aldehyde dehydrogenase: betB (BBN_4796). Alternatively: Betaine aldehyde + NADP+ + H2O <=> Betaine + NADPH + 2 H+ (R02566, EC 1.2.1.8). Catalysed by betaine-aldehyde dehydrogenase: betB.

## Reaction sequence 65
1) Nitrate <=> Nitrite. Nitrite + Acceptor + H2O <=> Nitrate + Reduced acceptor (R00798, EC 1.7.99.-). Catalysed by nitrate reductase / nitrite oxidoreductase, alpha subunit: BBN_1130, BBN_4586; nitrate reductase / nitrite oxidoreductase, beta subunit: narH (BBN_1129); assimilatory nitrate reductase catalytic subunit: BBN_3018; nitrate reductase gamma subunit: narI (BBN_1127), narI (BBN_4582).
2) Nitrite <=> Ammonia. Ammonia + 3 NAD+ + 2 H2O <=> Nitrite + 3 NADH + 3 H+ (R00787, EC 1.7.1.15, 1.7.1.4). Catalysed by nitrite reductase (NADH) large subunit: nirB (BBN_4673); nitrite reductase (NADH) small subunit: nirD (BBN_4672); nitrite reductase [NAD(P)H] small subunit: nirD (BBN_3017); nitrite reductase [NAD(P)H] large subunit: nirB (BBN_3016). Alternatively: Ammonia + 3 NADP+ + 2 H2O <=> Nitrite + 3 NADPH + 3 H+ (R00789, EC 1.7.1.4). Catalysed by nitrite reductase [NAD(P)H] small subunit: nirD; nitrite reductase [NAD(P)H] large subunit: nirB.

## Reaction sequence 66
1) Phosphatidylethanolamine <=> Phosphatidyl-N-methylethanolamine. S-Adenosyl-L-methionine + Phosphatidylethanolamine <=> S-Adenosyl-L-homocysteine + Phosphatidyl-N-methylethanolamine (R02056, EC 2.1.1.17). Catalysed by phosphatidylethanolamine/phosphatidyl-N-methylethanolamine N-methyltransferase: BBN_906.
2) Phosphatidyl-N-methylethanolamine <=> Phosphatidyl-N-dimethylethanolamine. S-Adenosyl-L-methionine + Phosphatidyl-N-methylethanolamine <=> S-Adenosyl-L-homocysteine + Phosphatidyl-N-dimethylethanolamine (R03424, EC 2.1.1.71). Catalysed by phosphatidylethanolamine/phosphatidyl-N-methylethanolamine N-methyltransferase: BBN_906.
3) Phosphatidyl-N-dimethylethanolamine <=> Phosphatidylcholine. S-Adenosyl-L-methionine + Phosphatidyl-N-dimethylethanolamine <=> S-Adenosyl-L-homocysteine + Phosphatidylcholine (R01320, EC 2.1.1.71). Catalysed by phosphatidylethanolamine/phosphatidyl-N-methylethanolamine N-methyltransferase: BBN_906.

## Reaction sequence 67
1) Phosphatidate <=> CDP-diacylglycerol. CTP + Phosphatidate <=> Diphosphate + CDP-diacylglycerol (R01799, EC 2.7.7.41). Catalysed by phosphatidate cytidylyltransferase: BBN_1308.
2) CDP-diacylglycerol <=> Phosphatidylserine. CDP-diacylglycerol + L-Serine <=> CMP + Phosphatidylserine (R01800, EC 2.7.8.8). Catalysed by CDP-diacylglycerol---serine O-phosphatidyltransferase: pssA (BBN_2384).
3) Phosphatidylserine <=> Phosphatidylethanolamine. Phosphatidylserine <=> Phosphatidylethanolamine + CO2 (R02055, EC 4.1.1.65). Catalysed by phosphatidylserine decarboxylase: BBN_2385, BBN_5756.

## Reaction sequence 68
1) Carbamoyl phosphate + L-Ornithine <=> L-Citrulline. Carbamoyl phosphate + L-Ornithine <=> Orthophosphate + L-Citrulline (R01398, EC 2.1.3.3). Catalysed by ornithine carbamoyltransferase: argF (BBN_1729), argF (BBN_2702).
2) L-Citrulline + L-Aspartate <=> N-(L-Arginino)succinate. ATP + L-Citrulline + L-Aspartate <=> AMP + Diphosphate + N-(L-Arginino)succinate (R01954, EC 6.3.4.5). Catalysed by argininosuccinate synthase: argG (BBN_1706), argG (BBN_3250).
3) N-(L-Arginino)succinate <=> L-Arginine + Fumarate. N-(L-Arginino)succinate <=> Fumarate + L-Arginine (R01086, EC 4.3.2.1). Catalysed by argininosuccinate lyase: BBN_1245, BBN_1564, BBN_1700, argH (BBN_1705), argH (BBN_2564).

## Reaction sequence 69
1) GDP-mannose <=> GDP-4-dehydro-6-deoxy-D-mannose. Reaction R00888 (gmd), as in step 4 of reaction sequence 42.
2) GDP-4-dehydro-6-deoxy-D-mannose <=> GDP-6-deoxy-D-mannose. GDP-6-deoxy-D-mannose + NAD+ <=> GDP-4-dehydro-6-deoxy-D-mannose + NADH + H+ (R03397, EC 1.1.1.281). Catalysed by GDP-4-dehydro-6-deoxy-D-mannose reductase: BBN_640. Alternatively: GDP-6-deoxy-D-mannose + NADP+ <=> GDP-4-dehydro-6-deoxy-D-mannose + NADPH + H+ (R03399, EC 1.1.1.281). Catalysed by GDP-4-dehydro-6-deoxy-D-mannose reductase: BBN_640.

## Reaction sequence 70
1) GDP-mannose <=> GDP-4-dehydro-6-deoxy-D-mannose. Reaction R00888 (gmd), as in step 4 of reaction sequence 42.
2) GDP-4-dehydro-6-deoxy-D-mannose <=> GDP-6-deoxy-D-talose. GDP-6-deoxy-D-talose + NAD+ <=> GDP-4-dehydro-6-deoxy-D-mannose + NADH + H+ (R03396, EC 1.1.1.135). Catalysed by GDP-6-deoxy-D-talose 4-dehydrogenase: BBN_5143. Alternatively: GDP-6-deoxy-D-talose + NADP+ <=> GDP-4-dehydro-6-deoxy-D-mannose + NADPH + H+ (R03398, EC 1.1.1.135). Catalysed by GDP-6-deoxy-D-talose 4-dehydrogenase: BBN_5143.

## Reaction sequence 71
1) L-Glutamate <=> gamma-L-Glutamyl-L-cysteine. ATP + L-Glutamate + L-Cysteine <=> ADP + Orthophosphate + gamma-L-Glutamyl-L-cysteine (R00894, EC 6.3.2.2). Catalysed by glutamate---cysteine ligase: gshA (BBN_3095), gshA (BBN_3421); glutamate---cysteine ligase / carboxylate-amine ligase: ybdK (BBN_3525).
2) gamma-L-Glutamyl-L-cysteine <=> Glutathione. ATP + gamma-L-Glutamyl-L-cysteine + Glycine <=> ADP + Orthophosphate + Glutathione (R00497, EC 6.3.2.3). Catalysed by glutathione synthase: gshB (BBN_3094).

## Reaction sequence 72
1) Anthranilate <=> Catechol. Anthranilate + Oxygen + NADH + H+ <=> Catechol + Ammonia + CO2 + NAD+ (R00823, EC 1.14.12.1). Catalysed by anthranilate 1,2-dioxygenase large subunit: BBN_5352; anthranilate 1,2-dioxygenase small subunit: BBN_5351; anthranilate 1,2-dioxygenase ferredoxin component: ndoA (BBN_5350); anthranilate 1,2-dioxygenase ferredoxin reductase component: BBN_5349. Alternatively: Anthranilate + Oxygen + NADPH + H+ <=> Catechol + Ammonia + CO2 + NADP+ (R00825, EC 1.14.12.1). Catalysed by anthranilate 1,2-dioxygenase large subunit: BBN_5352; anthranilate 1,2-dioxygenase small subunit: BBN_5351; anthranilate 1,2-dioxygenase ferredoxin component: ndoA; anthranilate 1,2-dioxygenase ferredoxin reductase component: BBN_5349.

## Reaction sequence 73
1) Acetyl-CoA <=> Acetyl phosphate. Acetyl-CoA + Orthophosphate <=> CoA + Acetyl phosphate (R00230, EC 2.3.1.8). Catalysed by phosphate acetyltransferase: BBN_5422.
2) Acetyl phosphate <=> Acetate. ATP + Acetate <=> ADP + Acetyl phosphate (R00315, EC 2.7.2.1). Catalysed by acetate kinase: ackA (BBN_5423).

## Reaction sequence 74
1) L-Proline <=> (S)-1-Pyrroline-5-carboxylate. L-Proline + Quinone <=> (S)-1-Pyrroline-5-carboxylate + Hydroquinone (R01253, EC 1.5.5.2). Catalysed by RHH-type transcriptional regulator, proline utilization regulon repressor / proline dehydrogenase / delta 1-pyrroline-5-carboxylate dehydrogenase: BBN_34.
2) (S)-1-Pyrroline-5-carboxylate <=> L-Glutamate 5-semialdehyde. L-Glutamate 5-semialdehyde <=> (S)-1-Pyrroline-5-carboxylate + H2O (R03314). Non-enzymatic.
3) L-Glutamate 5-semialdehyde <=> L-Glutamate. L-Glutamate 5-semialdehyde + NADP+ + H2O <=> L-Glutamate + NADPH + H+ (R13148, EC 1.2.1.88). Catalysed by RHH-type transcriptional regulator, proline utilization regulon repressor / proline dehydrogenase / delta 1-pyrroline-5-carboxylate dehydrogenase: BBN_34.

## Reaction sequence 75 (genes listed for only part of it)
1) Uroporphyrinogen III <=> Precorrin 2. 2 S-Adenosyl-L-methionine + Uroporphyrinogen III <=> 2 S-Adenosyl-L-homocysteine + Precorrin 2 (R03194, EC 2.1.1.107). Catalysed by uroporphyrin-III C-methyltransferase: cobA (BBN_2609), cobA (BBN_4676); uroporphyrinogen III methyltransferase / synthase: BBN_2555.
2) Precorrin 2 <=> Sirohydrochlorin. Reaction R03947. No gene is listed for this step.
3) Sirohydrochlorin <=> Cobalt-sirohydrochlorin. Sirohydrochlorin + Cobalt ion <=> Cobalt-sirohydrochlorin + 2 H+ (R05807, EC 4.99.1.3). Catalysed by sirohydrochlorin cobaltochelatase: BBN_2608.
4) Cobalt-sirohydrochlorin <=> Cobalt-factor III. Cobalt-sirohydrochlorin + S-Adenosyl-L-methionine <=> Cobalt-factor III + S-Adenosyl-L-homocysteine (R05808, EC 2.1.1.151). Catalysed by precorrin-2/cobalt-factor-2 C20-methyltransferase: cobI (BBN_1747).
5) Cobalt-factor III <=> Cobalt-precorrin 4. S-Adenosyl-L-methionine + Cobalt-factor III + Reduced acceptor <=> S-Adenosyl-L-homocysteine + Cobalt-precorrin 4 + Acceptor (R11580, EC 2.1.1.272). Catalysed by cobalt-precorrin 5A hydrolase / cobalt-factor III methyltransferase / precorrin-3B C17-methyltransferase: cobJ (BBN_1748).
6) Cobalt-precorrin 4 <=> Cobalt-precorrin 5A. Cobalt-precorrin 4 + S-Adenosyl-L-methionine <=> Cobalt-precorrin 5A + S-Adenosyl-L-homocysteine (R05810, EC 2.1.1.271). Catalysed by precorrin-4/cobalt-precorrin-4 C11-methyltransferase: cobM (BBN_1741).
7) Cobalt-precorrin 5A <=> Cobalt-precorrin 5B. Cobalt-precorrin 5A + H2O <=> Cobalt-precorrin 5B + Acetaldehyde (R07772, EC 3.7.1.12). Catalysed by cobalt-precorrin 5A hydrolase: BBN_1757; cobalt-precorrin 5A hydrolase / cobalt-factor III methyltransferase / precorrin-3B C17-methyltransferase: cobJ.
8) Cobalt-precorrin 5B <=> Cobalt-precorrin 6. Cobalt-precorrin 5B + S-Adenosyl-L-methionine <=> Cobalt-precorrin 6 + S-Adenosyl-L-homocysteine (R07773, EC 2.1.1.195). Catalysed by cobalt-precorrin-5B (C1)-methyltransferase: cbiD (BBN_1743).
9) Cobalt-precorrin 6 <=> Cobalt-dihydro-precorrin 6. Cobalt-precorrin 6 + NADH + H+ <=> Cobalt-dihydro-precorrin 6 + NAD+ (R05812, EC 1.3.1.106). Catalysed by precorrin-6A/cobalt-precorrin-6A reductase: BBN_1742.
10) Cobalt-dihydro-precorrin 6 <=> Cobalt-precorrin 7. Cobalt-dihydro-precorrin 6 + S-Adenosyl-L-methionine <=> Cobalt-precorrin 7 + S-Adenosyl-L-homocysteine + CO2 (R07774, EC 2.1.1.196). Catalysed by precorrin-6B C5,15-methyltransferase / cobalt-precorrin-6B C5,C15-methyltransferase: cbiT (BBN_1744).
11) Cobalt-precorrin 7 <=> Cobalt-precorrin 8. Cobalt-precorrin 7 + S-Adenosyl-L-methionine <=> Cobalt-precorrin 8 + S-Adenosyl-L-homocysteine (R07775, EC 2.1.1.289). Catalysed by precorrin-6B C5,15-methyltransferase / cobalt-precorrin-6B C5,C15-methyltransferase: cbiT.
12) Cobalt-precorrin 8 <=> Cobyrinate (R05814, EC 5.4.99.60). Catalysed by precorrin-8X/cobalt-precorrin-8 methylmutase: BBN_1746.
13) Cobyrinate <=> Cob(II)yrinate a,c diamide. Cobyrinate + 2 L-Glutamine + 2 ATP + 2 H2O <=> Cob(II)yrinate a,c diamide + 2 L-Glutamate + 2 ADP + 2 Orthophosphate (R05815, EC 6.3.5.11). Catalysed by cobyrinic acid a,c-diamide synthase: BBN_1759.

## Reaction sequence 76
1) Uroporphyrinogen III <=> Precorrin 2. Reaction R03194 (cobA, BBN_2555), as in step 1 of reaction sequence 75.
2) Precorrin 2 <=> Precorrin 3A. S-Adenosyl-L-methionine + Precorrin 2 <=> S-Adenosyl-L-homocysteine + Precorrin 3A + H+ (R03948, EC 2.1.1.130). Catalysed by precorrin-2/cobalt-factor-2 C20-methyltransferase: cobI.
3) Precorrin 3A <=> Precorrin 3B. Precorrin 3A + Oxygen + NADH + H+ <=> Precorrin 3B + NAD+ + H2O (R05217, EC 1.14.13.83). Catalysed by precorrin-3B synthase: cobG (BBN_1745).

This pathway is Metabolic pathways - Burkholderia pseudomallei MSHR146.
KEGG pathway bpsu01100
